Thiamine metabolism in Enterococcus faecium E2560
Subsystem of AGORA2 Enterococcus faecium E2560, a genome-scale metabolic model of Enterococcus faecium E2560, version 2.01. It holds 5 reactions and 7 genes.

- 4-Amino-5-hydroxymethyl-2-methylpyrimidine + ATP → 4-Amino-2-methyl-5-phosphomethylpyrimidine + ADP + H+ in the cytosol. hydroxymethylpyrimidine kinase (ATP) (EC 2.7.1.49), encoded by OM7_RS12155.
- 4-Amino-2-methyl-5-phosphomethylpyrimidine + ATP → 2-Methyl-4-amino-5-hydroxymethylpyrimidine diphosphate + ADP in the cytosol. phosphomethylpyrimidine kinase (EC 2.7.4.7), encoded by 1138933.3.1122_18.peg.
- Adenylyl-[ThiS protein] + S-sulfanylcysteine-[IscS protein] + NADPH ⇌ AMP + HS-[IscS protein] + NADP+ + Thiocarboxy-[ThiS protein] in the cytosol. tRNA uracil 4-sulfurtransferase, encoded by 1138933.3.15_15.peg.
- ATP + L-cysteine + 1-deoxy-D-xylulose 5-phosphate + L-tyrosine → 4-Hydroxy-benzyl alcohol + 4-Methyl-5-(2-phosphoethyl)-thiazole + L-alanine + AMP + CO2 + H2O + H+ + Diphosphate in the cytosol. thiazole phosphate synthesis, encoded by unknown genes and (OM7_RS15065 or OM7_RS06890) and OM7_RS19250 and unknown genes.
- ATP + Thiamin → AMP + H+ + Thiamine diphosphate in the cytosol. Thiamin Pyrophosphokinase (Ec 2.7.6.2), encoded by OM7_RS19745.